One subsystem of Gut microbiome atlas model msp_0005, a genome-scale metabolic model of Escherichia coli (metagenomic species pangenome msp_0005): 3 reactions.
The model file names no subsystems; reactions are grouped by the subsystem or pathway that their identifiers have in BiGG, VMH, KEGG or MetaCyc, so a group may be only a fragment of its pathway.

reaction | equation | compartment | EC | gene rule | PMID
rxn07804 | 2 NADPH + 2 H+ + Trinitrotoluene -> H2O + 2 NADP + 4-Hydroxylamino-2,6-dinitrotoluene | cytosol | 1.-.-.- | - | -
rxn07807 | 2 NADH + 2 H+ + Trinitrotoluene -> H2O + 2 NAD + 4-Hydroxylamino-2,6-dinitrotoluene | cytosol | 1.-.-.- | - | -
rxn07832 | 2 NADH + 2 H+ + Trinitrotoluene <-> H2O + 2 NAD + 2-Hydroxylamino-4,6-dinitrotoluene | cytosol | 1.-.-.- | - | -

Subsystem: Nitrotoluene degradation